One subsystem of AGORA2 Staphylococcus aureus subsp aureus M899, a genome-scale metabolic model of Staphylococcus aureus subsp aureus M899, version 2.01: 23 reactions and 14 genes.

reaction | equation | compartment | EC | gene rule | PMID
Carbamoyl-Phosphate Synthase (Glutamine-Hydrolysing) | 2 ATP + L-glutamine + H2O + Bicarbonate → 2 ADP + Carbamoyl phosphate + L-glutamate + 2 H+ + phosphate | cytosol | 6.3.5.5 | 585159.3.1252_4.peg or 585159.3.1253_1.peg | -
aspartate carbamoyltransferase | L-aspartate + Carbamoyl phosphate → N-Carbamoyl-L-aspartate + H+ + phosphate | cytosol | 2.1.3.2 | 585159.3.1250_5.peg | -
Dihydroorotase | (S)-dihydroorotate + H2O ⇌ N-Carbamoyl-L-aspartate + H+ | cytosol | 3.5.2.3 | 585159.3.1251_6.peg | -
CTP Synthase (Glutamine) | ATP + L-glutamine + H2O + UTP → ADP + CTP + L-glutamate + 2 H+ + phosphate | cytosol | 6.3.4.2 | 585159.3.2227_19.peg | -
dihydoorotic acid dehydrogenase (quinone8) | (S)-dihydroorotate + Ubiquinone-8 → Orotate + Ubiquinol-8 | cytosol | 1.3.5.2 | 585159.3.65_12.peg | -
Orotidine-5-phosphate pyrophosphate phosphoribosyltransferase | Orotate + 5-Phospho-alpha-D-ribose 1-diphosphate → Orotidine 5-phosphate + Diphosphate | cytosol | 2.4.2.10 | 585159.3.1255_13.peg | -
Orotidine-5-Phosphate Decarboxylase | H+ + Orotidine 5-phosphate → CO2 + UMP | cytosol | 4.1.1.23 | 585159.3.1254_14.peg | -
dihydroorotic acid (menaquinone-8) | (S)-dihydroorotate + Menaquinone 8 → Menaquinol 8 + Orotate | cytosol | 1.3.5.2 | 585159.3.65_12.peg | -
Uridine Kinase (ATP:Uridine) | ATP + Uridine → ADP + H+ + UMP | cytosol | 2.7.1.213, 2.7.1.48 | SAWG_RS13630 | -
cytidine kinase (dCTP:Cytidine) | Cytidine + dCTP → CMP + dCDP + H+ | cytosol | 2.7.1.48 | SAWG_RS13630 | -
cytidine kinase (dUTP:Cytidine) | Cytidine + dUTP → CMP + dUDP + H+ | cytosol | 2.7.1.48 | SAWG_RS13630 | -
cytidine kinase (dATP:Cytidine) | Cytidine + dATP → CMP + dADP + H+ | cytosol | 2.7.1.48 | SAWG_RS13630 | -
cytidine kinase (dGTP:Cytidine) | Cytidine + dGTP → CMP + dGDP + H+ | cytosol | 2.7.1.48 | SAWG_RS13630 | -
cytidine kinase (dTTP:Cytidine) | Cytidine + dTTP → CMP + dTDP + H+ | cytosol | 2.7.1.48 | SAWG_RS13630 | -
uridine kinase (GTP:Uridine) | GTP + Uridine → GDP + H+ + UMP | cytosol | 2.7.1.48 | SAWG_RS13630 | -
uridine kinase (ITP:Uridine) | ITP(3-) + Uridine → H+ + IDP(3-) + UMP | cytosol | 2.7.1.48 | SAWG_RS13630 | -
uridine kinase (UTP:Uridine) | Uridine + UTP → H+ + UDP + UMP | cytosol | 2.7.1.48 | SAWG_RS13630 | -
uridine kinase (dCTP:Uridine) | dCTP + Uridine → dCDP + H+ + UMP | cytosol | 2.7.1.48 | SAWG_RS13630 | -
uridine kinase (dUTP:Uridine) | dUTP + Uridine → dUDP + H+ + UMP | cytosol | 2.7.1.48 | SAWG_RS13630 | -
uridine kinase (dATP:Uridine) | dATP + Uridine → dADP + H+ + UMP | cytosol | 2.7.1.48 | SAWG_RS13630 | -
uridine kinase (dGTP:Uridine) | dGTP + Uridine → dGDP + H+ + UMP | cytosol | 2.7.1.48 | SAWG_RS13630 | -
uridine kinase (dTTP:Uridine) | dTTP + Uridine → dTDP + H+ + UMP | cytosol | 2.7.1.48 | SAWG_RS13630 | -
yUMP synthetase | alpha-D-Ribose 5-phosphate + uracil ⇌ H2O + Pseudouridine 5-phosphate | cytosol | 4.2.1.70 | (SAWG_RS11860 and SAWG_RS16875) or (unknown gene and SAWG_RS11490 and unknown gene and SAWG_RS14280 and SAWG_RS13050 and unknown gene) | -

Genes: 585159.3.1250_5.peg, 585159.3.1252_4.peg, 585159.3.1253_1.peg, 585159.3.2227_19.peg, 585159.3.65_12.peg, 585159.3.1251_6.peg, 585159.3.1254_14.peg, 585159.3.1255_13.peg, SAWG_RS13630, SAWG_RS11860, SAWG_RS16875, SAWG_RS11490, SAWG_RS14280, SAWG_RS13050

Subsystem: Pyrimidine synthesis